A KEGG organism pathway
Organism: Streptococcus sp. KHUD_012
Projected from a reference pathway through KEGG orthologs, so not all of it need apply to this organism.
Only part of this genome's gene assignments is listed here.

## Reactions
- (R)-Mevalonate => (R)-5-Phosphomevalonate. ATP + (R)-Mevalonate <=> ADP + (R)-5-Phosphomevalonate (R02245, EC 2.7.1.36). Catalysed by mevalonate kinase: mvk (ABVF55_02560).

Name of this pathway: Terpenoid backbone biosynthesis - Streptococcus sp. KHUD_012
KEGG pathway stkd00900
Class: Metabolism > Metabolism of terpenoids and polyketides
